reduced_model_S34 (LewisLabUCSD/iCHO3K): KERATAN SULFATE SYNTHESIS
Organism: an organism or community that the file does not name
22 reactions and 22 genes.

1. beta-N-acetylglucosaminylglycopeptide beta-1,4-galactosyltransferase, Golgi (G14T18g)
   2 udpgalactose + core4 g -> 2 H+ + 2 udp c9h11n2o12p2 + keratan sulfate ii biosynthesis, precursor 1  (Golgi apparatus)
   Genes: B4galt5 or B4galt1 or B4galt3 or B4galt2 or B4galt4

2. beta-galactoside alpha-2,3-sialyltransferase (S23T4g)
   cmp-n-acetylneuraminate + keratan sulfate ii biosynthesis, precursor 1 -> H+ + cmp c9h12n3o8p + keratan sulfate ii boisynthesis, precursor 2  (Golgi apparatus)
   Genes: St3gal4 or LOC100754088 or St3gal2 or LOC113830741

3. N-acetyllactosaminide beta-1,3-N-acetylglucosaminyltransferase, Golgi apparatus (AG13T16g)
   udp-n-acetyl-d-glucosamine + keratan sulfate ii boisynthesis, precursor 2 -> H+ + udp c9h11n2o12p2 + keratan sulfate ii biosynthesis, precursor 3  (Golgi apparatus)
   Genes: B3gnt2 or B3gnt4 or B4gat1 or B3gnt7 or B3gntl1 or B3gnt3 or B3gnt8 or B3gnt9

4. beta-N-acetylglucosaminylglycopeptide beta-1,4-galactosyltransferase, Golgi (G14T19g)
   udpgalactose + keratan sulfate ii biosynthesis, precursor 3 -> H+ + udp c9h11n2o12p2 + keratan sulfate ii biosynthesis, precursor 4  (Golgi apparatus)
   Genes: B4galt5 or B4galt1 or B4galt3 or B4galt2 or B4galt4

5. N-acetyllactosaminide beta-1,3-N-acetylglucosaminyltransferase, Golgi apparatus (AG13T17g)
   udp-n-acetyl-d-glucosamine + keratan sulfate ii biosynthesis, precursor 4 -> H+ + udp c9h11n2o12p2 + keratan sulfate ii biosynthesis, precursor 5  (Golgi apparatus)
   Genes: B3gnt2 or B3gnt4 or B4gat1 or B3gnt7 or B3gntl1 or B3gnt3 or B3gnt8 or B3gnt9

6. galactose/N-acetylglucosamine 6-O-sulfotransferase, Golgi apparatus (S6T16g)
   keratan sulfate ii biosynthesis, precursor 5 + 3'-phosphoadenosine 5'-phosphosulfate; (2r,3s,4r,5r)-5-(6-amino-9h-purin-9-yl)-4-hydroxy-2-({[(sulfonatooxy)phosphinato]oxy}methyl)oxolan-3-yl phosphate -> H+ + keratan sulfate ii biosynthesis, precursor 6 + adenosine 3',5'-bismonophosphate  (Golgi apparatus)
   Genes: Chst2 or Chst4 or Chst6

7. beta-N-acetylglucosaminylglycopeptide beta-1,4-galactosyltransferase, Golgi (G14T20g)
   udpgalactose + keratan sulfate ii biosynthesis, precursor 6 -> H+ + udp c9h11n2o12p2 + keratan sulfate ii biosynthesis, precursor 7  (Golgi apparatus)
   Genes: B4galt5 or B4galt1 or B4galt3 or B4galt2 or B4galt4

8. N-acetyllactosaminide beta-1,3-N-acetylglucosaminyltransferase, Golgi apparatus (AG13T18g)
   udp-n-acetyl-d-glucosamine + keratan sulfate ii biosynthesis, precursor 7 -> H+ + udp c9h11n2o12p2 + keratan sulfate ii biosynthesis, precursor 8  (Golgi apparatus)
   Genes: B3gnt2 or B3gnt4 or B4gat1 or B3gnt7 or B3gntl1 or B3gnt3 or B3gnt8 or B3gnt9

9. galactose/N-acetylglucosamine 6-O-sulfotransferase, Golgi apparatus (S6T17g)
   keratan sulfate ii biosynthesis, precursor 8 + 3'-phosphoadenosine 5'-phosphosulfate; (2r,3s,4r,5r)-5-(6-amino-9h-purin-9-yl)-4-hydroxy-2-({[(sulfonatooxy)phosphinato]oxy}methyl)oxolan-3-yl phosphate -> H+ + keratan sulfate ii biosynthesis, precursor 9 + adenosine 3',5'-bismonophosphate  (Golgi apparatus)
   Genes: Chst2 or Chst4 or Chst6

10. beta-N-acetylglucosaminylglycopeptide beta-1,4-galactosyltransferase, Golgi (G14T21g)
   udpgalactose + keratan sulfate ii biosynthesis, precursor 9 -> H+ + udp c9h11n2o12p2 + keratan sulfate ii biosynthesis, precursor 10  (Golgi apparatus)
   Genes: B4galt5 or B4galt1 or B4galt3 or B4galt2 or B4galt4

11. galactose/N-acetylglucosamine 6-O-sulfotransferase, Golgi apparatus (S6T18g)
   keratan sulfate ii biosynthesis, precursor 10 + 3'-phosphoadenosine 5'-phosphosulfate; (2r,3s,4r,5r)-5-(6-amino-9h-purin-9-yl)-4-hydroxy-2-({[(sulfonatooxy)phosphinato]oxy}methyl)oxolan-3-yl phosphate -> H+ + adenosine 3',5'-bismonophosphate + keratan sulfate ii (core 4-linked)  (Golgi apparatus)
   Genes: Chst1 or Chst3

12. beta-galactoside alpha-2,3-sialyltransferase (core 2) (S23T2g)
   cmp-n-acetylneuraminate + core2 g -> H+ + cmp c9h12n3o8p + keratan sulfate ii biosynthesis, precursor 1  (Golgi apparatus)
   Genes: St3gal4 or LOC100754088 or St3gal2 or LOC113830741

13. beta-N-acetylglucosaminylglycopeptide beta-1,4-galactosyltransferase, Golgi (G14T2g)
   udpgalactose + keratan sulfate ii biosynthesis, precursor 1 -> H+ + udp c9h11n2o12p2 + keratan sulfate ii biosynthesis, precursor 2  (Golgi apparatus)
   Genes: B4galt5 or B4galt1 or B4galt3 or B4galt2 or B4galt4

14. N-acetyllactosaminide beta-1,3-N-acetylglucosaminyltransferase, Golgi apparatus (AG13T1g)
   udp-n-acetyl-d-glucosamine + keratan sulfate ii biosynthesis, precursor 2 -> H+ + udp c9h11n2o12p2 + keratan sulfate ii biosynthesis, precursor 3  (Golgi apparatus)
   Genes: B3gnt2 or B3gnt4 or B4gat1 or B3gnt7 or B3gntl1 or B3gnt3 or B3gnt8 or B3gnt9

15. beta-N-acetylglucosaminylglycopeptide beta-1,4-galactosyltransferase, Golgi (G14T3g)
   udpgalactose + keratan sulfate ii biosynthesis, precursor 3 -> H+ + udp c9h11n2o12p2 + keratan sulfate ii biosynthesis, precursor 4  (Golgi apparatus)
   Genes: B4galt5 or B4galt1 or B4galt3 or B4galt2 or B4galt4

16. N-acetyllactosaminide beta-1,3-N-acetylglucosaminyltransferase, Golgi apparatus (AG13T2g)
   udp-n-acetyl-d-glucosamine + keratan sulfate ii biosynthesis, precursor 4 -> H+ + udp c9h11n2o12p2 + keratan sulfate ii biosynthesis, precursor 5  (Golgi apparatus)
   Genes: B3gnt2 or B3gnt4 or B4gat1 or B3gnt7 or B3gntl1 or B3gnt3 or B3gnt8 or B3gnt9

17. galactose/N-acetylglucosamine 6-O-sulfotransferase, Golgi apparatus (S6T1g)
   keratan sulfate ii biosynthesis, precursor 5 + 3'-phosphoadenosine 5'-phosphosulfate; (2r,3s,4r,5r)-5-(6-amino-9h-purin-9-yl)-4-hydroxy-2-({[(sulfonatooxy)phosphinato]oxy}methyl)oxolan-3-yl phosphate -> H+ + keratan sulfate ii biosynthesis, precursor 6 + adenosine 3',5'-bismonophosphate  (Golgi apparatus)
   Genes: Chst2 or Chst4 or Chst6

18. beta-N-acetylglucosaminylglycopeptide beta-1,4-galactosyltransferase, Golgi (G14T4g)
   udpgalactose + keratan sulfate ii biosynthesis, precursor 6 -> H+ + udp c9h11n2o12p2 + keratan sulfate ii biosynthesis, precursor 7  (Golgi apparatus)
   Genes: B4galt5 or B4galt1 or B4galt3 or B4galt2 or B4galt4

19. N-acetyllactosaminide beta-1,3-N-acetylglucosaminyltransferase, Golgi apparatus (AG13T3g)
   udp-n-acetyl-d-glucosamine + keratan sulfate ii biosynthesis, precursor 7 -> H+ + udp c9h11n2o12p2 + keratan sulfate ii biosynthesis, precursor 8  (Golgi apparatus)
   Genes: B3gnt2 or B3gnt4 or B4gat1 or B3gnt7 or B3gntl1 or B3gnt3 or B3gnt8 or B3gnt9

20. galactose/N-acetylglucosamine 6-O-sulfotransferase, Golgi apparatus (S6T2g)
   keratan sulfate ii biosynthesis, precursor 8 + 3'-phosphoadenosine 5'-phosphosulfate; (2r,3s,4r,5r)-5-(6-amino-9h-purin-9-yl)-4-hydroxy-2-({[(sulfonatooxy)phosphinato]oxy}methyl)oxolan-3-yl phosphate -> H+ + keratan sulfate ii biosynthesis, precursor 9 + adenosine 3',5'-bismonophosphate  (Golgi apparatus)
   Genes: Chst2 or Chst4 or Chst6

21. beta-N-acetylglucosaminylglycopeptide beta-1,4-galactosyltransferase, Golgi (G14T5g)
   udpgalactose + keratan sulfate ii biosynthesis, precursor 9 -> H+ + udp c9h11n2o12p2 + keratan sulfate ii biosynthesis, precursor 10  (Golgi apparatus)
   Genes: B4galt5 or B4galt1 or B4galt3 or B4galt2 or B4galt4

22. galactose/N-acetylglucosamine 6-O-sulfotransferase, Golgi apparatus (S6T3g)
   keratan sulfate ii biosynthesis, precursor 10 + 3'-phosphoadenosine 5'-phosphosulfate; (2r,3s,4r,5r)-5-(6-amino-9h-purin-9-yl)-4-hydroxy-2-({[(sulfonatooxy)phosphinato]oxy}methyl)oxolan-3-yl phosphate -> H+ + adenosine 3',5'-bismonophosphate + keratan sulfate ii (core 2-linked)  (Golgi apparatus)
   Genes: Chst1 or Chst3